cob(II)yrinate a,c-diamide biosynthesis II (late cobalt incorporation) in an organism or community that the file does not name
Subsystem of GCA_025148125.1 (dienerlab/2026_strain_course), a genome-scale metabolic model of an organism or community that the file does not name. It holds 5 reactions and 2 genes.

- 2 S-Adenosyl-L-methionine + UroporphyrinogenIII <-> H+ + 2 S-Adenosyl-homocysteine + Precorrin 2 in the cytosol. S-Adenosyl-L-methionine:uroporphyrin-III C-methyltransferase (EC 2.1.1.107), encoded by CP102267_1_1407. KEGG R03194; MetaNetX MNXR105137.
- S-Adenosyl-L-methionine + Cobalt-precorrin 3 <-> S-Adenosyl-homocysteine + Cobalt-precorrin 4 in the cytosol. precorrin-3B C17-methyltransferase (EC 2.1.1.272), no gene assigned. KEGG R05809; MetaNetX MNXR96833.
- S-Adenosyl-L-methionine + UroporphyrinogenIII <-> H+ + S-Adenosyl-homocysteine + Precorrin 1 in the cytosol. S-adenosyl-L-methionine:uroporphyrinogen-III C-methyltransferase (EC 2.1.1.107), encoded by CP102267_1_1407. KEGG R07237; MetaNetX MNXR110922.
- S-Adenosyl-L-methionine + Precorrin 1 <-> S-Adenosyl-homocysteine + Precorrin 2 in the cytosol. S-adenosyl-L-methionine:precorrin-1 C-methyltransferase (EC 2.1.1.107), encoded by CP102267_1_1407. KEGG R07238; MetaNetX MNXR110923.
- 2 H2O + 2 ATP + 2 L-Glutamine + Hydrogenobyrinate -> 2 Phosphate + 2 H+ + 2 ADP + 2 L-Glutamate + Hydrogenobyrinate diamide in the cytosol. rxn06887 (EC 6.3.5.9), encoded by CP102267_1_1387.

Genes: CP102267_1_1407, CP102267_1_1387